Thiamine metabolism in Pelodictyon phaeoclathratiforme BU-1
Subsystem of KBase model GCF_000020645.1, a genome-scale metabolic model of Pelodictyon phaeoclathratiforme BU-1. It holds 5 reactions and 4 genes.
The model file names no subsystems; reactions are grouped by the subsystem or pathway that their identifiers have in BiGG, VMH, KEGG or MetaCyc, so a group may be only a fragment of its pathway.

1. ATP:4-amino-5-hydroxymethyl-2-methylpyrimidine 5-phosphotransferase, EC 2.7.1.49
   ATP + Toxopyrimidine <-> ADP + H+ + 4-Amino-5-phosphomethyl-2-methylpyrimidine  (cytosol)
   Genes: PPHA_RS07445

2. ATP:4-amino-2-methyl-5-phosphomethylpyrimidine phosphotransferase, EC 2.7.4.7
   ATP + H+ + 4-Amino-5-phosphomethyl-2-methylpyrimidine <-> ADP + 4-Amino-2-methyl-5-diphosphomethylpyrimidine  (cytosol)
   Genes: PPHA_RS07445

3. 2-methyl-4-amino-5-hydroxymethylpyrimidine-diphosphate:4-methyl-5-(2-phosphoethyl)-thiazole 2-methyl-4-aminopyridine-5-methenyltransferase, EC 2.5.1.3
   4-Methyl-5--2-phosphoethyl-thiazole + 4-Amino-2-methyl-5-diphosphomethylpyrimidine <-> PPi + Thiamine phosphate  (cytosol)
   Genes: PPHA_RS07440

4. ATP:thiamin-phosphate phosphotransferase, EC 2.7.4.16
   ATP + H+ + Thiamine phosphate <-> ADP + TPP  (cytosol)
   Genes: PPHA_RS12855

5. 1-Deoxy-D-xylulose-5-phosphate pyruvate-lyase (carboxylating), EC 2.2.1.7
   Pyruvate + H+ + Glyceraldehyde3-phosphate -> CO2 + 1-deoxy-D-xylulose5-phosphate  (cytosol)
   Genes: PPHA_RS10995